A KEGG organism pathway
Organism: Yersinia pestis Antiqua (biovar Antiqua) (Prokaryotes > Bacteria > Enterobacteria > Yersinia)
Genes are placed on KEGG's reference pathway by orthology. The organism may not use every step.

Genes
- YPA_3243: protein translocase subunit secY/sec61 alpha [K03076]
- YPA_3625: protein translocase subunit secE/sec61 gamma [K03073]
- YPA_0049: protein translocase subunit secG [K03075]
- YPA_2684: protein-export membrane protein SecD [K03072]
- YPA_2683: protein translocase subunit secF [K03074]
- YPA_2685: protein translocase subunit yajC [K03210]
- YPA_4147: protein translocase subunit yidC [K03217]
- YPA_3537: protein translocase subunit secA [K03070; EC 7.4.2.8]
- YPA_3475: protein translocase subunit secB [K03071]
- YPA_3538: hypothetical protein [K13301]
- YPA_2848: signal recognition particle subunit FFH/SRP54 (srp54) [K03106; EC 3.6.5.4]
- ffs (YPA_r068): SRP RNA [K01983]
- YPA_0208: signal recognition particle-docking protein FtsY [K03110]
- YPA_0246: Sec-independent protein translocase protein TatA [K03116]
- YPA_0247: Sec-independent protein translocase TatB [K03117]
- YPA_0248: Sec-independent protein translocase TatC [K03118]
- YPA_2502: sec-independent protein translocase protein [K03425]
- YPA_2451: signal peptidase I. Serine peptidase. MEROPS family S26A [K03100; EC 3.4.21.89]
- YPA_4069: signal peptidase II. Aspartic peptidase. MEROPS family A08 [K03101; EC 3.4.23.36]

Name of this pathway: Protein export - Yersinia pestis Antiqua (biovar Antiqua)
KEGG pathway ypa03060
Class: Genetic Information Processing > Folding, sorting and degradation
